Fatty acid synthesis in Escherichia coli HS
Subsystem of AGORA2 Escherichia coli HS, a genome-scale metabolic model of Escherichia coli HS, version 2.01. It holds 133 reactions and 13 genes.

1. 10-methyl-trans-undec-2-enoyl-ACPNAD+ oxidoreductase (A-specific) (EAR10M11x), EC 1.3.1.9
   10-methyl-trans-undec-2-enoyl-ACP + H+ + NADH -> 10-methyl-undecanoyl-ACP + NAD+  (cytosol)
   Genes: ECHS_RS06915

2. 10-methyl-undecanoyl-ACPmalonyl-[acyl-carrier-protein] C-acyltransferase (decarboxylating) (3OAS10M11), EC 2.3.1.41
   10-methyl-undecanoyl-ACP + H+ + Malonyl-[acyl-carrier protein] -> 12-methyl-3-oxo-tridecanoyl-ACP + acyl carrier protein + CO2  (cytosol)
   Genes: ECHS_RS05960 and ECHS_RS05980

3. 12-methyl-3-oxo-tridecanoyl-ACPNADP+ oxidoreductase (3OAR12M13), EC 1.1.1.100
   12-methyl-3-oxo-tridecanoyl-ACP + H+ + NADPH <-> 12-methyl-3-hydroxy-tridecanoyl-ACP + NADP+  (cytosol)
   Genes: ECHS_RS05970 or ECHS_RS21940

4. Fatty-acyl-ACP synthase (n-C14:0ACP), reversed (FAS140ACPrev)
   acyl carrier protein + CO2 + H2O + Myristoyl-ACP (n-C14:0ACP) + 2 NADP+ -> Dodecanoyl-ACP (n-C12:0ACP) + 3 H+ + Malonyl-[acyl-carrier protein] + 2 NADPH  (cytosol)

5. 3-oxoacyl-[acyl-carrier-protein] synthase (n-C14:0) (3OAS140), EC 2.3.1.41
   Dodecanoyl-ACP (n-C12:0ACP) + H+ + Malonyl-[acyl-carrier protein] -> 3-Oxotetradecanoyl-[acyl-carrier protein] + acyl carrier protein + CO2  (cytosol)
   Genes: (ECHS_RS05980 and ECHS_RS05960) or ECHS_RS12240

6. 3-oxoacyl-[acyl-carrier-protein] reductase (n-C14:0) (3OAR140), EC 1.1.1.100
   3-Oxotetradecanoyl-[acyl-carrier protein] + H+ + NADPH <-> (R)-3-Hydroxytetradecanoyl-[acyl-carrier protein] + NADP+  (cytosol)
   Genes: ECHS_RS21940 or ECHS_RS05970

7. 3-hydroxyacyl-[acyl-carrier-protein] dehydratase (n-C14:0) (3HAD140), EC 4.2.1.59
   (R)-3-Hydroxytetradecanoyl-[acyl-carrier protein] -> H2O + trans-Tetradec-2-enoyl-[acyl-carrier protein]  (cytosol)

8. enoyl-[acyl-carrier-protein] reductase (NADH) (n-C14:0) (EAR140x), EC 1.3.1.9
   H+ + NADH + trans-Tetradec-2-enoyl-[acyl-carrier protein] -> Myristoyl-ACP (n-C14:0ACP) + NAD+  (cytosol)
   Genes: ECHS_RS06915

9. 3-oxoacyl-[acyl-carrier-protein] synthase (n-C16:0) (3OAS160), EC 2.3.1.41
   H+ + Malonyl-[acyl-carrier protein] + Myristoyl-ACP (n-C14:0ACP) -> 3-Oxohexadecanoyl-[acyl-carrier protein] + acyl carrier protein + CO2  (cytosol)
   Genes: (ECHS_RS05980 and ECHS_RS05960) or ECHS_RS12240

10. 3-oxoacyl-[acyl-carrier-protein] reductase (n-C16:0) (3OAR160), EC 1.1.1.100
   3-Oxohexadecanoyl-[acyl-carrier protein] + H+ + NADPH <-> R-3-hydroxypalmitoyl-[acyl-carrier protein] + NADP+  (cytosol)
   Genes: ECHS_RS05970 or ECHS_RS21940

11. 3-hydroxyacyl-[acyl-carrier-protein] dehydratase (n-C16:0) (3HAD160), EC 4.2.1.59
   R-3-hydroxypalmitoyl-[acyl-carrier protein] -> H2O + trans-Hexadec-2-enoyl-[acyl-carrier protein]  (cytosol)

12. enoyl-[acyl-carrier-protein] reductase (NADH) (n-C16:0) (EAR160x), EC 1.3.1.9
   H+ + NADH + trans-Hexadec-2-enoyl-[acyl-carrier protein] -> NAD+ + Palmitoyl-ACP (n-C16:0ACP)  (cytosol)
   Genes: ECHS_RS06915

13. 3-oxoacyl-[acyl-carrier-protein] synthase (n-C18:0) (3OAS180), EC 2.3.1.41
   H+ + Malonyl-[acyl-carrier protein] + Palmitoyl-ACP (n-C16:0ACP) -> 3-Oxooctadecanoyl-[acyl-carrier protein] + acyl carrier protein + CO2  (cytosol)
   Genes: ECHS_RS05960 and ECHS_RS05980

14. 3-oxoacyl-[acyl-carrier-protein] reductase (n-C18:0) (3OAR180), EC 1.1.1.100
   3-Oxooctadecanoyl-[acyl-carrier protein] + H+ + NADPH <-> (R)-3-Hydroxyoctadecanoyl-[acyl-carrier protein] + NADP+  (cytosol)
   Genes: ECHS_RS05970 or ECHS_RS21940

15. 3-hydroxyacyl-[acyl-carrier-protein] dehydratase (n-C18:0) (3HAD180), EC 4.2.1.59
   (R)-3-Hydroxyoctadecanoyl-[acyl-carrier protein] -> H2O + trans-octadec-2-enoyl-[acyl-carrier protein]  (cytosol)

16. enoyl-[acyl-carrier-protein] reductase (NADH) (n-C18:0) (EAR180x), EC 1.3.1.9
   H+ + NADH + trans-octadec-2-enoyl-[acyl-carrier protein] -> NAD+ + Octadecanoyl-ACP (n-C18:0ACP)  (cytosol)
   Genes: ECHS_RS06915

17. 3-oxoacyl-[acyl-carrier-protein] synthase (n-C10:0) (3OAS100), EC 2.3.1.41
   H+ + Malonyl-[acyl-carrier protein] + Octanoyl-ACP (n-C8:0ACP) -> 3-Oxodecanoyl-[acyl-carrier protein] + acyl carrier protein + CO2  (cytosol)
   Genes: (ECHS_RS05960 and ECHS_RS05980) or ECHS_RS12240

18. 3-oxoacyl-[acyl-carrier-protein] reductase (n-C10:0) (3OAR100), EC 1.1.1.100
   3-Oxodecanoyl-[acyl-carrier protein] + H+ + NADPH <-> (R)-3-Hydroxydecanoyl-[acyl-carrier protein] + NADP+  (cytosol)
   Genes: ECHS_RS21940 or ECHS_RS05970

19. 3-hydroxyacyl-[acyl-carrier-protein] dehydratase (n-C10:0) (3HAD100), EC 4.2.1.59
   (R)-3-Hydroxydecanoyl-[acyl-carrier protein] -> H2O + trans-Dec-2-enoyl-[acyl-carrier protein]  (cytosol)

20. enoyl-[acyl-carrier-protein] reductase (NADH) (n-C10:0) (EAR100x), EC 1.3.1.9
   H+ + NADH + trans-Dec-2-enoyl-[acyl-carrier protein] -> Decanoyl-ACP (n-C10:0ACP) + NAD+  (cytosol)
   Genes: ECHS_RS06915

21. 3-oxoacyl-[acyl-carrier-protein] synthase (n-C12:0) (3OAS120), EC 2.3.1.41
   Decanoyl-ACP (n-C10:0ACP) + H+ + Malonyl-[acyl-carrier protein] -> 3-Oxododecanoyl-[acyl-carrier protein] + acyl carrier protein + CO2  (cytosol)
   Genes: (ECHS_RS05980 and ECHS_RS05960) or ECHS_RS12240

22. 3-oxoacyl-[acyl-carrier-protein] reductase (n-C12:0) (3OAR120), EC 1.1.1.100
   3-Oxododecanoyl-[acyl-carrier protein] + H+ + NADPH <-> (R)-3-Hydroxydodecanoyl-[acyl-carrier protein] + NADP+  (cytosol)
   Genes: ECHS_RS05970 or ECHS_RS21940

23. 3-hydroxyacyl-[acyl-carrier-protein] dehydratase (n-C12:0) (3HAD120), EC 4.2.1.59
   (R)-3-Hydroxydodecanoyl-[acyl-carrier protein] -> H2O + trans-Dodec-2-enoyl-[acyl-carrier protein]  (cytosol)

24. enoyl-[acyl-carrier-protein] reductase (NADH) (n-C12:0) (EAR120x), EC 1.3.1.9
   H+ + NADH + trans-Dodec-2-enoyl-[acyl-carrier protein] -> Dodecanoyl-ACP (n-C12:0ACP) + NAD+  (cytosol)
   Genes: ECHS_RS06915

25. 10-methyl-dodecanoyl-ACPmalonyl-[acyl-carrier-protein] C-acyltransferase (decarboxylating) (3OAS10M12), EC 2.3.1.41
   10-methyl-dodecanoyl-ACP + H+ + Malonyl-[acyl-carrier protein] -> 12-methyl-3-oxo-tetra-decanoyl-ACP + acyl carrier protein + CO2  (cytosol)
   Genes: ECHS_RS05980 and ECHS_RS05960

26. 12-methyl-3-oxo-tetra-decanoyl-ACPNADP+ oxidoreductase (3OAR12M14), EC 1.1.1.100
   12-methyl-3-oxo-tetra-decanoyl-ACP + H+ + NADPH <-> 12-methyl-3-hydroxy-tetra-decanoyl-ACP + NADP+  (cytosol)
   Genes: ECHS_RS05970 or ECHS_RS21940

27. 12-methyl-3-hydroxy-tetra-decanoyl-ACP hydro-lyase (3HAD12M14), EC 4.2.1.59
   12-methyl-3-hydroxy-tetra-decanoyl-ACP -> 12-methyl-trans-tetra-dec-2-enoyl-ACP + H2O  (cytosol)

28. 12-methyl-trans-tetra-dec-2-enoyl-ACPNAD+ oxidoreductase (A-specific) (EAR12M14x), EC 1.3.1.9
   12-methyl-trans-tetra-dec-2-enoyl-ACP + H+ + NADH -> 12-methyl-tetra-decanoyl-ACP + NAD+  (cytosol)
   Genes: ECHS_RS06915

29. 12-methyl-tetra-decanoyl-ACPmalonyl-[acyl-carrier-protein] C-acyltransferase (decarboxylating) (3OAS12M14), EC 2.3.1.41
   12-methyl-tetra-decanoyl-ACP + H+ + Malonyl-[acyl-carrier protein] -> 14-methyl-3-oxo-hexa-decanoyl-ACP + acyl carrier protein + CO2  (cytosol)
   Genes: ECHS_RS05980 and ECHS_RS05960

30. 14-methyl-3-oxo-hexa-decanoyl-ACPNADP+ oxidoreductase (3OAR14M16), EC 1.1.1.100
   14-methyl-3-oxo-hexa-decanoyl-ACP + H+ + NADPH <-> 14-methyl-3-hydroxy-hexa-decanoyl-ACP + NADP+  (cytosol)
   Genes: ECHS_RS05970 or ECHS_RS21940

31. 14-methyl-3-hydroxy-hexa-decanoyl-ACP hydro-lyase (3HAD14M16), EC 4.2.1.59
   14-methyl-3-hydroxy-hexa-decanoyl-ACP -> 14-methyl-trans-hexa-dec-2-enoyl-ACP + H2O  (cytosol)

32. 14-methyl-trans-hexa-dec-2-enoyl-ACPNAD+ oxidoreductase (A-specific) (EAR14M16x), EC 1.3.1.9
   14-methyl-trans-hexa-dec-2-enoyl-ACP + H+ + NADH -> 14-methyl-hexa-decanoyl-ACP + NAD+  (cytosol)
   Genes: ECHS_RS06915

33. 11-methyl-dodecanoyl-ACPmalonyl-[acyl-carrier-protein] C-acyltransferase (decarboxylating) (3OAS11M12), EC 2.3.1.41
   11-methyl-dodecanoyl-ACP + H+ + Malonyl-[acyl-carrier protein] -> 13-methyl-3-oxo-tetra-decanoyl-ACP + acyl carrier protein + CO2  (cytosol)
   Genes: ECHS_RS05980 and ECHS_RS05960

34. 13-methyl-3-oxo-tetra-decanoyl-ACPNADP+ oxidoreductase (3OAR13M14), EC 1.1.1.100
   13-methyl-3-oxo-tetra-decanoyl-ACP + H+ + NADPH <-> 13-methyl-3-hydroxy-tetra-decanoyl-ACP + NADP+  (cytosol)
   Genes: ECHS_RS21940 or ECHS_RS05970

35. 13-methyl-3-hydroxy-tetra-decanoyl-ACP hydro-lyase (3HAD13M14), EC 4.2.1.59
   13-methyl-3-hydroxy-tetra-decanoyl-ACP -> 13-methyl-trans-tetra-dec-2-enoyl-ACP + H2O  (cytosol)

36. 13-methyl-trans-tetra-dec-2-enoyl-ACPNAD+ oxidoreductase (A-specific) (EAR13M14x), EC 1.3.1.9
   13-methyl-trans-tetra-dec-2-enoyl-ACP + H+ + NADH -> 13-methyl-tetra-decanoyl-ACP + NAD+  (cytosol)
   Genes: ECHS_RS06915

37. 13-methyl-tetra-decanoyl-ACPmalonyl-[acyl-carrier-protein] C-acyltransferase (decarboxylating) (3OAS13M14), EC 2.3.1.41
   13-methyl-tetra-decanoyl-ACP + H+ + Malonyl-[acyl-carrier protein] -> 15-methyl-3-oxo-hexa-decanoyl-ACP + acyl carrier protein + CO2  (cytosol)
   Genes: ECHS_RS05960 and ECHS_RS05980

38. 15-methyl-3-oxo-hexa-decanoyl-ACPNADP+ oxidoreductase (3OAR15M16), EC 1.1.1.100
   15-methyl-3-oxo-hexa-decanoyl-ACP + H+ + NADPH <-> 15-methyl-3-hydroxy-hexa-decanoyl-ACP + NADP+  (cytosol)
   Genes: ECHS_RS05970 or ECHS_RS21940

39. 15-methyl-3-hydroxy-hexa-decanoyl-ACP hydro-lyase (3HAD15M16), EC 4.2.1.59
   15-methyl-3-hydroxy-hexa-decanoyl-ACP -> 15-methyl-trans-hexa-dec-2-enoyl-ACP + H2O  (cytosol)

40. 15-methyl-trans-hexa-dec-2-enoyl-ACPNAD+ oxidoreductase (A-specific) (EAR15M16x), EC 1.3.1.9
   15-methyl-trans-hexa-dec-2-enoyl-ACP + H+ + NADH -> 15-methyl-hexa-decanoyl-ACP + NAD+  (cytosol)
   Genes: ECHS_RS06915

41. 12-methyl-tridecanoyl-ACPmalonyl-[acyl-carrier-protein] C-acyltransferase (decarboxylating) (3OAS12M13), EC 2.3.1.41
   12-methyl-tridecanoyl-ACP + H+ + Malonyl-[acyl-carrier protein] -> 14-methyl-3-oxo-pentadecanoyl-ACP + acyl carrier protein + CO2  (cytosol)
   Genes: ECHS_RS05960 and ECHS_RS05980

42. 14-methyl-3-oxo-pentadecanoyl-ACPNADP+ oxidoreductase (3OAR14M15), EC 1.1.1.100
   14-methyl-3-oxo-pentadecanoyl-ACP + H+ + NADPH <-> 14-methyl-3-hydroxy-pentadecanoyl-ACP + NADP+  (cytosol)
   Genes: ECHS_RS05970 or ECHS_RS21940

43. 2-methylpropionyl-ACPmalonyl-[acyl-carrier-protein] C-acyltransferase (decarboxylating) (3OAS2M3), EC 2.3.1.41
   2-methylpropionyl-ACP,isobutyryl-ACP + H+ + Malonyl-[acyl-carrier protein] -> 4-methyl-3-oxo-pentanoyl-ACP + acyl carrier protein + CO2  (cytosol)
   Genes: ECHS_RS05960 and ECHS_RS05980

44. 4-methyl-3-oxo-pentanoyl-ACPNADP+ oxidoreductase (3OAR4M5), EC 1.1.1.100
   4-methyl-3-oxo-pentanoyl-ACP + H+ + NADPH <-> 4-methyl-3-hydroxy-pentanoyl-ACP + NADP+  (cytosol)
   Genes: ECHS_RS05970 or ECHS_RS21940

45. 3-methylbutanoyl-ACPmalonyl-[acyl-carrier-protein] C-acyltransferase (decarboxylating) (3OAS3M4), EC 2.3.1.41
   3-methylbutanoyl-ACP,isovaleryl-ACP + H+ + Malonyl-[acyl-carrier protein] -> 5-methyl-3-oxo-hexanoyl-ACP + acyl carrier protein + CO2  (cytosol)
   Genes: ECHS_RS05980 and ECHS_RS05960

46. 5-methyl-3-oxo-hexanoyl-ACPNADP+ oxidoreductase (3OAR5M6), EC 1.1.1.100
   5-methyl-3-oxo-hexanoyl-ACP + H+ + NADPH <-> 5-methyl-3-hydroxy-hexanoyl-ACP + NADP+  (cytosol)
   Genes: ECHS_RS05970 or ECHS_RS21940

47. 5-methyl-3-hydroxy-hexanoyl-ACP hydro-lyase (3HAD5M6), EC 4.2.1.59
   5-methyl-3-hydroxy-hexanoyl-ACP -> 5-methyl-trans-hex-2-enoyl-ACP + H2O  (cytosol)

48. 5-methyl-trans-hex-2-enoyl-ACPNAD+ oxidoreductase (A-specific) (EAR5M6x), EC 1.3.1.9
   5-methyl-trans-hex-2-enoyl-ACP + H+ + NADH -> 5-methyl-hexanoyl-ACP + NAD+  (cytosol)
   Genes: ECHS_RS06915

49. 5-methyl-hexanoyl-ACPmalonyl-[acyl-carrier-protein] C-acyltransferase (decarboxylating) (3OAS5M6), EC 2.3.1.41
   5-methyl-hexanoyl-ACP + H+ + Malonyl-[acyl-carrier protein] -> 7-methyl-3-oxo-octanoyl-ACP + acyl carrier protein + CO2  (cytosol)
   Genes: ECHS_RS05960 and ECHS_RS05980

50. 7-methyl-3-oxo-octanoyl-ACPNADP+ oxidoreductase (3OAR7M8), EC 1.1.1.100
   7-methyl-3-oxo-octanoyl-ACP + H+ + NADPH <-> 7-methyl-3-hydroxy-octanoyl-ACP + NADP+  (cytosol)
   Genes: ECHS_RS21940 or ECHS_RS05970

51. 7-methyl-3-hydroxy-octanoyl-ACP hydro-lyase (3HAD7M8), EC 4.2.1.59
   7-methyl-3-hydroxy-octanoyl-ACP -> 7-methyl-trans-oct-2-enoyl-ACP + H2O  (cytosol)

52. 7-methyl-trans-oct-2-enoyl-ACPNAD+ oxidoreductase (A-specific) (EAR7M8x), EC 1.3.1.9
   7-methyl-trans-oct-2-enoyl-ACP + H+ + NADH -> 7-methyl-octanoyl-ACP + NAD+  (cytosol)
   Genes: ECHS_RS06915

53. 7-methyl-octanoyl-ACPmalonyl-[acyl-carrier-protein] C-acyltransferase (decarboxylating) (3OAS7M8), EC 2.3.1.41
   7-methyl-octanoyl-ACP + H+ + Malonyl-[acyl-carrier protein] -> 9-methyl-3-oxo-decanoyl-ACP + acyl carrier protein + CO2  (cytosol)
   Genes: ECHS_RS05980 and ECHS_RS05960

54. 9-methyl-3-oxo-decanoyl-ACPNADP+ oxidoreductase (3OAR9M10), EC 1.1.1.100
   9-methyl-3-oxo-decanoyl-ACP + H+ + NADPH <-> 9-methyl-3-hydroxy-decanoyl-ACP + NADP+  (cytosol)
   Genes: ECHS_RS05970 or ECHS_RS21940

55. 9-methyl-3-hydroxy-decanoyl-ACP hydro-lyase (3HAD9M10), EC 4.2.1.59
   9-methyl-3-hydroxy-decanoyl-ACP -> 9-methyl-trans-dec-2-enoyl-ACP + H2O  (cytosol)

56. 9-methyl-trans-dec-2-enoyl-ACPNAD+ oxidoreductase (A-specific) (EAR9M10x), EC 1.3.1.9
   9-methyl-trans-dec-2-enoyl-ACP + H+ + NADH -> 9-methyl-decanoyl-ACP + NAD+  (cytosol)
   Genes: ECHS_RS06915

57. 9-methyl-decanoyl-ACPmalonyl-[acyl-carrier-protein] C-acyltransferase (decarboxylating) (3OAS9M10), EC 2.3.1.41
   9-methyl-decanoyl-ACP + H+ + Malonyl-[acyl-carrier protein] -> 11-methyl-3-oxo-dodecanoyl-ACP + acyl carrier protein + CO2  (cytosol)
   Genes: ECHS_RS05960 and ECHS_RS05980

58. 11-methyl-3-oxo-dodecanoyl-ACPNADP+ oxidoreductase (3OAR11M12), EC 1.1.1.100
   11-methyl-3-oxo-dodecanoyl-ACP + H+ + NADPH <-> 11-methyl-3-hydroxy-dodecanoyl-ACP + NADP+  (cytosol)
   Genes: ECHS_RS05970 or ECHS_RS21940

59. 11-methyl-3-hydroxy-dodecanoyl-ACP hydro-lyase (3HAD11M12), EC 4.2.1.59
   11-methyl-3-hydroxy-dodecanoyl-ACP -> 11-methyl-trans-dodec-2-enoyl-ACP + H2O  (cytosol)

60. 11-methyl-trans-dodec-2-enoyl-ACPNAD+ oxidoreductase (A-specific) (EAR11M12x), EC 1.3.1.9
   11-methyl-trans-dodec-2-enoyl-ACP + H+ + NADH -> 11-methyl-dodecanoyl-ACP + NAD+  (cytosol)
   Genes: ECHS_RS06915

61. 4-methyl-3-oxo-hexanoyl-ACPmalonyl-[acyl-carrier-protein] C-acyltransferase (decarboxylating) (3OAS4M3O6), EC 2.3.1.41
   2-methylbutanoyl-ACP,2-methylbutyryl-ACP + H+ + Malonyl-[acyl-carrier protein] -> 4-methyl-3-oxo-hexanoyl-ACP + acyl carrier protein + CO2  (cytosol)
   Genes: ECHS_RS05960 and ECHS_RS05980

62. 4-methyl-3-oxo-hexanoyl-ACPNADP+ oxidoreductase (3OAR4M6), EC 1.1.1.100
   4-methyl-3-oxo-hexanoyl-ACP + H+ + NADPH <-> 4-methyl-3-hydroxy-hexanoyl-ACP + NADP+  (cytosol)
   Genes: ECHS_RS21940 or ECHS_RS05970

63. 4-methyl-3-hydroxy-hexanoyl-ACP hydro-lyase (3HAD4M6), EC 4.2.1.59
   4-methyl-3-hydroxy-hexanoyl-ACP -> 4-methyl-trans-hex-2-enoyl-ACP + H2O  (cytosol)

64. 4-methyl-trans-hex-2-enoyl-ACPNAD+ oxidoreductase (A-specific) (EAR4M6x), EC 1.3.1.9
   4-methyl-trans-hex-2-enoyl-ACP + H+ + NADH -> 4-methyl-hexanoyl-ACP + NAD+  (cytosol)
   Genes: ECHS_RS06915

65. 4-methyl-hexanoyl-ACPmalonyl-[acyl-carrier-protein] C-acyltransferase (decarboxylating) (3OAS4M6), EC 2.3.1.41
   4-methyl-hexanoyl-ACP + H+ + Malonyl-[acyl-carrier protein] -> 6-methyl-3-oxo-octanoyl-ACP + acyl carrier protein + CO2  (cytosol)
   Genes: ECHS_RS05980 and ECHS_RS05960

66. 6-methyl-3-oxo-octanoyl-ACPNADP+ oxidoreductase (3OAR6M8), EC 1.1.1.100
   6-methyl-3-oxo-octanoyl-ACP + H+ + NADPH <-> 6-methyl-3-hydroxy-octanoyl-ACP + NADP+  (cytosol)
   Genes: ECHS_RS21940 or ECHS_RS05970

67. 6-methyl-3-hydroxy-octanoyl-ACP hydro-lyase (3HAD6M8), EC 4.2.1.59
   6-methyl-3-hydroxy-octanoyl-ACP -> 6-methyl-trans-oct-2-enoyl-ACP + H2O  (cytosol)

68. 6-methyl-trans-oct-2-enoyl-ACPNAD+ oxidoreductase (A-specific) (EAR6M8x), EC 1.3.1.9
   6-methyl-trans-oct-2-enoyl-ACP + H+ + NADH -> 6-methyl-octanoyl-ACP + NAD+  (cytosol)
   Genes: ECHS_RS06915

69. 6-methyl-octanoyl-ACPmalonyl-[acyl-carrier-protein] C-acyltransferase (decarboxylating) (3OAS6M8), EC 2.3.1.41
   6-methyl-octanoyl-ACP + H+ + Malonyl-[acyl-carrier protein] -> 8-methyl-3-oxo-decanoyl-ACP + acyl carrier protein + CO2  (cytosol)
   Genes: ECHS_RS05960 and ECHS_RS05980

70. 8-methyl-3-oxo-decanoyl-ACPNADP+ oxidoreductase (3OAR8M10), EC 1.1.1.100
   8-methyl-3-oxo-decanoyl-ACP + H+ + NADPH <-> 8-methyl-3-hydroxy-decanoyl-ACP + NADP+  (cytosol)
   Genes: ECHS_RS05970 or ECHS_RS21940

71. 8-methyl-3-hydroxy-decanoyl-ACP hydro-lyase (3HAD8M10), EC 4.2.1.59
   8-methyl-3-hydroxy-decanoyl-ACP -> 8-methyl-trans-dec-2-enoyl-ACP + H2O  (cytosol)

72. 8-methyl-trans-dec-2-enoyl-ACPNAD+ oxidoreductase (A-specific) (EAR8M10x), EC 1.3.1.9
   8-methyl-trans-dec-2-enoyl-ACP + H+ + NADH -> 8-methyl-decanoyl-ACP + NAD+  (cytosol)
   Genes: ECHS_RS06915

73. 8-methyl-decanoyl-ACPmalonyl-[acyl-carrier-protein] C-acyltransferase (decarboxylating) (3OAS8M10), EC 2.3.1.41
   8-methyl-decanoyl-ACP + H+ + Malonyl-[acyl-carrier protein] -> 10-methyl-3-oxo-dodecanoyl-ACP + acyl carrier protein + CO2  (cytosol)
   Genes: ECHS_RS05980 and ECHS_RS05960

74. 10-methyl-3-oxo-dodecanoyl-ACPNADP+ oxidoreductase (3OAR10M12), EC 1.1.1.100
   10-methyl-3-oxo-dodecanoyl-ACP + H+ + NADPH <-> 10-methyl-3-hydroxy-dodecanoyl-ACP + NADP+  (cytosol)
   Genes: ECHS_RS21940 or ECHS_RS05970

75. 10-methyl-3-hydroxy-dodecanoyl-ACP hydro-lyase (3HAD10M12), EC 4.2.1.59
   10-methyl-3-hydroxy-dodecanoyl-ACP -> 10-methyl-trans-dodec-2-enoyl-ACP + H2O  (cytosol)

76. 10-methyl-trans-dodec-2-enoyl-ACPNAD+ oxidoreductase (A-specific) (EAR10M12x), EC 1.3.1.9
   10-methyl-trans-dodec-2-enoyl-ACP + H+ + NADH -> 10-methyl-dodecanoyl-ACP + NAD+  (cytosol)
   Genes: ECHS_RS06915

77. 4-methyl-pentanoyl-ACPmalonyl-[acyl-carrier-protein] C-acyltransferase (decarboxylating) (3OAS4M5), EC 2.3.1.41
   4-methyl-pentanoyl-ACP + H+ + Malonyl-[acyl-carrier protein] -> 6-methyl-3-oxo-heptanoyl-ACP + acyl carrier protein + CO2  (cytosol)
   Genes: ECHS_RS05980 and ECHS_RS05960

78. 6-methyl-3-oxo-heptanoyl-ACPNADP+ oxidoreductase (3OAR6M7), EC 1.1.1.100
   6-methyl-3-oxo-heptanoyl-ACP + H+ + NADPH <-> 6-methyl-3-hydroxy-heptanoyl-ACP + NADP+  (cytosol)
   Genes: ECHS_RS21940 or ECHS_RS05970

79. 3-oxoacyl-[acyl-carrier-protein] synthase (n-C6:0) (3OAS60), EC 2.3.1.41
   Butyryl-ACP (n-C4:0ACP) + H+ + Malonyl-[acyl-carrier protein] -> 3-Oxohexanoyl-[acyl-carrier protein] + acyl carrier protein + CO2  (cytosol)
   Genes: (ECHS_RS05960 and ECHS_RS05980) or ECHS_RS12240

80. 3-oxoacyl-[acyl-carrier-protein] reductase (n-C6:0) (3OAR60), EC 1.1.1.100
   3-Oxohexanoyl-[acyl-carrier protein] + H+ + NADPH <-> (R)-3-Hydroxyhexanoyl-[acyl-carrier protein] + NADP+  (cytosol)
   Genes: ECHS_RS05970 or ECHS_RS21940

81. 3-hydroxyacyl-[acyl-carrier-protein] dehydratase (n-C6:0) (3HAD60), EC 4.2.1.59
   (R)-3-Hydroxyhexanoyl-[acyl-carrier protein] -> H2O + trans-Hex-2-enoyl-[acyl-carrier protein]  (cytosol)

82. enoyl-[acyl-carrier-protein] reductase (NADH) (n-C6:0) (EAR60x), EC 1.3.1.9
   H+ + NADH + trans-Hex-2-enoyl-[acyl-carrier protein] -> Hexanoyl-ACP (n-C6:0ACP) + NAD+  (cytosol)
   Genes: ECHS_RS06915

83. 3-oxoacyl-[acyl-carrier-protein] synthase (n-C8:0) (3OAS80), EC 2.3.1.41
   H+ + Hexanoyl-ACP (n-C6:0ACP) + Malonyl-[acyl-carrier protein] -> 3-Oxooctanoyl-[acyl-carrier protein] + acyl carrier protein + CO2  (cytosol)
   Genes: (ECHS_RS05980 and ECHS_RS05960) or ECHS_RS12240

84. 3-oxoacyl-[acyl-carrier-protein] reductase (n-C8:0) (3OAR80), EC 1.1.1.100
   3-Oxooctanoyl-[acyl-carrier protein] + H+ + NADPH <-> (R)-3-Hydroxyoctanoyl-[acyl-carrier protein] + NADP+  (cytosol)
   Genes: ECHS_RS21940 or ECHS_RS05970

85. 3-hydroxyacyl-[acyl-carrier-protein] dehydratase (n-C8:0) (3HAD80), EC 4.2.1.59
   (R)-3-Hydroxyoctanoyl-[acyl-carrier protein] -> H2O + trans-Oct-2-enoyl-[acyl-carrier protein]  (cytosol)

86. enoyl-[acyl-carrier-protein] reductase (NADH) (n-C8:0) (EAR80x), EC 1.3.1.9
   H+ + NADH + trans-Oct-2-enoyl-[acyl-carrier protein] -> NAD+ + Octanoyl-ACP (n-C8:0ACP)  (cytosol)
   Genes: ECHS_RS06915

87. 6-methyl-heptanoyl-ACPmalonyl-[acyl-carrier-protein] C-acyltransferase (decarboxylating) (3OAS6M7), EC 2.3.1.41
   6-methyl-heptanoyl-ACP + H+ + Malonyl-[acyl-carrier protein] -> 8-methyl-3-oxo-nonanoyl-ACP + acyl carrier protein + CO2  (cytosol)
   Genes: ECHS_RS05980 and ECHS_RS05960

88. 8-methyl-3-oxo-nonanoyl-ACPNADP+ oxidoreductase (3OAR8M9), EC 1.1.1.100
   8-methyl-3-oxo-nonanoyl-ACP + H+ + NADPH <-> 8-methyl-3-hydroxy-nonanoyl-ACP + NADP+  (cytosol)
   Genes: ECHS_RS21940 or ECHS_RS05970

89. 8-methyl-nonanoyl-ACPmalonyl-[acyl-carrier-protein] C-acyltransferase (decarboxylating) (3OAS8M9), EC 2.3.1.41
   8-methyl-nonanoyl-ACP + H+ + Malonyl-[acyl-carrier protein] -> 10-methyl-3-oxo-undecanoyl-ACP + acyl carrier protein + CO2  (cytosol)
   Genes: ECHS_RS05980 and ECHS_RS05960

90. 10-methyl-3-oxo-undecanoyl-ACPNADP+ oxidoreductase (3OAR10M11), EC 1.1.1.100
   10-methyl-3-oxo-undecanoyl-ACP + H+ + NADPH <-> 10-methyl-3-hydroxy-undecanoyl-ACP + NADP+  (cytosol)
   Genes: ECHS_RS05970 or ECHS_RS21940

91. beta-ketoacyl-ACP synthase (KAS14), EC 2.3.1.41
   Acetyl-ACP + H+ + Malonyl-[acyl-carrier protein] -> acyl carrier protein + Acetoacetyl-ACP + CO2  (cytosol)
   Genes: (ECHS_RS05980 and ECHS_RS05960) or ECHS_RS12240

92. 3-oxoacyl-[acyl-carrier-protein] reductase (n-C4:0) (3OAR40), EC 1.1.1.100
   Acetoacetyl-ACP + H+ + NADPH <-> (3R)-3-Hydroxyacyl-[acyl-carrier protein] + NADP+  (cytosol)
   Genes: ECHS_RS05970 or ECHS_RS21940

93. 3-hydroxyacyl-[acyl-carrier-protein] dehydratase (n-C4:0) (3HAD40), EC 4.2.1.59
   (3R)-3-Hydroxyacyl-[acyl-carrier protein] -> But-2-enoyl-[acyl-carrier protein] + H2O  (cytosol)

94. enoyl-[acyl-carrier-protein] reductase (NADH) (n-C4:0) (EAR40x), EC 1.3.1.9
   But-2-enoyl-[acyl-carrier protein] + H+ + NADH -> Butyryl-ACP (n-C4:0ACP) + NAD+  (cytosol)
   Genes: ECHS_RS06915

95. 12-methyl-trans-tridec-2-enoyl-ACPNAD+ oxidoreductase (A-specific) (EAR12M13x), EC 1.3.1.9
   12-methyl-trans-tridec-2-enoyl-ACP + H+ + NADH -> 12-methyl-tridecanoyl-ACP + NAD+  (cytosol)
   Genes: ECHS_RS06915

96. 14-methyl-trans-pentadec-2-enoyl-ACPNAD+ oxidoreductase (A-specific) (EAR14M15x), EC 1.3.1.9
   14-methyl-trans-pentadec-2-enoyl-ACP + H+ + NADH -> 14-methyl-pentadecanoyl-ACP + NAD+  (cytosol)
   Genes: ECHS_RS06915

97. 4-methyl-trans-pent-2-enoyl-ACPNAD+ oxidoreductase (A-specific) (EAR4M5x), EC 1.3.1.9
   4-methyl-trans-pent-2-enoyl-ACP + H+ + NADH -> 4-methyl-pentanoyl-ACP + NAD+  (cytosol)
   Genes: ECHS_RS06915

98. 6-methyl-trans-hept-2-enoyl-ACPNAD+ oxidoreductase (A-specific) (EAR6M7x), EC 1.3.1.9
   6-methyl-trans-hept-2-enoyl-ACP + H+ + NADH -> 6-methyl-heptanoyl-ACP + NAD+  (cytosol)
   Genes: ECHS_RS06915

99. 8-methyl-trans-non-2-enoyl-ACPNAD+ oxidoreductase (A-specific) (EAR8M9x), EC 1.3.1.9
   8-methyl-trans-non-2-enoyl-ACP + H+ + NADH -> 8-methyl-nonanoyl-ACP + NAD+  (cytosol)
   Genes: ECHS_RS06915

100. 3-hydroxyacyl-CoA dehydratase (3-hydroxyisobutyryl-CoA) (ECOAH12), EC 4.2.1.17
   2-Methylprop-2-enoyl-CoA + H2O -> (S)-3-Hydroxyisobutyryl-CoA  (cytosol)
   Genes: ECHS_RS12325 or ECHS_RS20030

101. 3-hydroxyacyl-CoA ((R)-3-hydroxybutanoyl-CoA) (ECOAH1R), EC 4.2.1.55
   (R)-3-hydroxybutanoyl-CoA(4-) <-> crotonoyl-CoA(4-) + H2O  (cytosol)
   Genes: ECHS_RS21930

102. 3-hydroxyacyl-CoA dehydratase (3-hydroxybutanoyl-CoA) (ECOAH1), EC 4.2.1.17
   (S)-3-hydroxybutanoyl-CoA(4-) <-> crotonoyl-CoA(4-) + H2O  (cytosol)
   Genes: ECHS_RS20030 or ECHS_RS12325

103. 2-Methylprop-2-enoyl-CoA (2-Methylbut-2-enoyl-CoA) (ECOAH9), EC 4.2.1.17
   2-methylcrotonoyl-CoA(4-) + H2O <-> (2S,3S)-3-hydroxy-2-methylbutanoyl-CoA(4-)  (cytosol)
   Genes: ECHS_RS20030 or ECHS_RS12325

104. 3-hydroxyacyl-CoA dehydrogenase (2-Methylacetoacetyl-CoA) (HACD9), EC 1.1.1.35
   (2S,3S)-3-hydroxy-2-methylbutanoyl-CoA(4-) + NAD+ <-> 2-methylacetoacetyl-CoA(4-) + H+ + NADH  (cytosol)
   Genes: (unknown gene and (ECHS_RS20030 or ECHS_RS12325)) or (ECHS_RS12325 or ECHS_RS20030)

105. Fatty-Acid- Coenzyme A Ligase (Tetradecanoate) (FACOAL140i), EC 6.2.1.3
   ATP + CoA + tetradecanoate (n-C14:0) -> AMP + Diphosphate + Tetradecanoyl-CoA (n-C14:0CoA)  (cytosol)
   Genes: ECHS_RS09370 or WP_001295492.1

106. C160 Fatty Acid Activation (FACOAL160i), EC 6.2.1.3
   ATP + CoA + Hexadecanoate (n-C16:0) -> AMP + Palmitoyl-CoA (n-C16:0CoA) + Diphosphate  (cytosol)
   Genes: ECHS_RS09370 or WP_001295492.1

107. Fatty-Acid- Coenzyme A Ligase (Hexadecenoate) (FACOAL161)
   ATP + CoA + Hexadecenoate (n-C16:1) <-> AMP + Hexadecenoyl-CoA (n-C16:1CoA) + Diphosphate  (cytosol)
   Genes: ECHS_RS09370 or WP_001295492.1

108. C180 Fatty Acid Activation (FACOAL180i), EC 6.2.1.3
   ATP + CoA + octadecanoate (n-C18:0) -> AMP + Diphosphate + Stearoyl-CoA (n-C18:0CoA)  (cytosol)
   Genes: WP_001295492.1 or ECHS_RS09370

109. C181 Fatty Acid Activation (FACOAL181i), EC 6.2.1.3
   ATP + CoA + octadecenoate (n-C18:1) -> AMP + Octadecenoyl-CoA (n-C18:1CoA) + Diphosphate  (cytosol)
   Genes: ECHS_RS09370 or WP_001295492.1

110. fatty-acid--CoA ligase (ANTEISO15) (FACOALAI15), EC 6.2.1.3
   ATP + CoA + Fatty acid (Anteiso-C15:0) <-> fa4coa,Anteiso-C15:0 CoA Anteisopentadecanoyl-CoA + AMP + Diphosphate  (cytosol)
   Genes: ECHS_RS09370 or WP_001295492.1

111. fatty-acid--CoA ligase (ANTEISO17) (FACOALAI17), EC 6.2.1.3
   ATP + CoA + Fatty acid (Anteiso-C17:0) <-> fa12coa,Anteiso-C17:0 CoA Anteisoheptadecanoyl-CoA + AMP + Diphosphate  (cytosol)
   Genes: WP_001295492.1 or ECHS_RS09370

112. fatty-acid--CoA ligase (ISO14) (FACOALI14), EC 6.2.1.3
   ATP + CoA + Fatty acid (Iso-C14:0) <-> AMP + fa1coa,Iso-C14:0 CoA Isotetradecanoyl-CoA + Diphosphate  (cytosol)
   Genes: WP_001295492.1 or ECHS_RS09370

113. fatty-acid--CoA ligase (ISO15) (FACOALI15), EC 6.2.1.3
   ATP + CoA + Fatty acid (Iso-C15:0) <-> AMP + fa3coa,Iso-C15:0 CoA Isopentadecanoyl-CoA + Diphosphate  (cytosol)
   Genes: ECHS_RS09370 or WP_001295492.1

114. fatty-acid--CoA ligase (ISO16) (FACOALI16), EC 6.2.1.3
   ATP + CoA + Fatty acid (iso-C16:0) <-> AMP + fa6coa,Iso-C16:0 CoA Isohexadecanoyl-CoA + Diphosphate  (cytosol)
   Genes: ECHS_RS09370 or WP_001295492.1

115. fatty-acid--CoA ligase (ISO17) (FACOALI17), EC 6.2.1.3
   ATP + CoA + Fatty acid (Iso-C17:0) <-> AMP + fa11coa, Iso-C17:0 CoA Isoheptadecanoyl-CoA + Diphosphate  (cytosol)
   Genes: ECHS_RS09370 or WP_001295492.1

116. 3-hydroxyacyl-CoA dehydrogenase (acetoacetyl-CoA) (HACD1), EC 1.1.1.35
   Acetoacetyl-CoA + H+ + NADH <-> (S)-3-hydroxybutanoyl-CoA(4-) + NAD+  (cytosol)
   Genes: ((ECHS_RS12325 or ECHS_RS20030) and unknown gene) or (ECHS_RS20030 or ECHS_RS12325)

117. 3-hydroxyacyl-CoA dehydrogenase (3-oxohexanoyl-CoA) (HACD2), EC 1.1.1.35
   3-Oxohexanoyl-CoA + H+ + NADH <-> (S)-3-Hydroxyhexanoyl-CoA + NAD+  (cytosol)
   Genes: (unknown gene and (ECHS_RS12325 or ECHS_RS20030)) or (ECHS_RS12325 or ECHS_RS20030)

118. 3-hydroxyacyl-CoA dehydrogenase (3-oxooctanoyl-CoA) (HACD3), EC 1.1.1.35
   3-Oxooctanoyl-CoA + H+ + NADH <-> (S)-3-Hydroxyoctanoyl-CoA + NAD+  (cytosol)
   Genes: (unknown gene and (ECHS_RS20030 or ECHS_RS12325)) or (ECHS_RS20030 or ECHS_RS12325)

119. 3-hydroxyacyl-CoA dehydratase (3-hydroxyoctanoyl-CoA) (ECOAH3), EC 4.2.1.17
   (S)-3-Hydroxyoctanoyl-CoA <-> H2O + trans-Oct-2-enoyl-CoA  (cytosol)
   Genes: ECHS_RS12325 or ECHS_RS20030

120. 3-hydroxyacyl-CoA dehydrogenase (3-oxodecanoyl-CoA) (HACD4), EC 1.1.1.35
   3-Oxodecanoyl-CoA + H+ + NADH <-> (S)-3-Hydroxydecanoyl-CoA + NAD+  (cytosol)
   Genes: ((ECHS_RS20030 or ECHS_RS12325) and unknown gene) or (ECHS_RS12325 or ECHS_RS20030)

121. 3-hydroxyacyl-CoA dehydratase (3-hydroxydecanoyl-CoA) (ECOAH4), EC 4.2.1.17
   (S)-3-Hydroxydecanoyl-CoA <-> trans-Dec-2-enoyl-CoA + H2O  (cytosol)
   Genes: ECHS_RS20030 or ECHS_RS12325

122. 3-hydroxyacyl-CoA dehydrogenase (3-oxododecanoyl-CoA) (HACD5), EC 1.1.1.35
   3-Oxododecanoyl-CoA + H+ + NADH <-> (S)-3-Hydroxydodecanoyl-CoA + NAD+  (cytosol)
   Genes: ((ECHS_RS20030 or ECHS_RS12325) and unknown gene) or (ECHS_RS20030 or ECHS_RS12325)

123. 3-hydroxyacyl-CoA dehydratase (3-hydroxydodecanoyl-CoA) (ECOAH5), EC 4.2.1.17
   (S)-3-Hydroxydodecanoyl-CoA <-> trans-Dodec-2-enoyl-CoA + H2O  (cytosol)
   Genes: ECHS_RS12325 or ECHS_RS20030

124. 3-hydroxyacyl-CoA dehydrogenase (3-oxotetradecanoyl-CoA) (HACD6), EC 1.1.1.35
   3-Oxotetradecanoyl-CoA + H+ + NADH <-> (S)-3-Hydroxytetradecanoyl-CoA + NAD+  (cytosol)
   Genes: (unknown gene and (ECHS_RS12325 or ECHS_RS20030)) or (ECHS_RS12325 or ECHS_RS20030)

125. 3-hydroxyacyl-CoA dehydratase (3-hydroxytetradecanoyl-CoA) (ECOAH6), EC 4.2.1.17
   (S)-3-Hydroxytetradecanoyl-CoA <-> H2O + trans-Tetradec-2-enoyl-CoA  (cytosol)
   Genes: ECHS_RS12325 or ECHS_RS20030

126. 3-hydroxyacyl-CoA dehydrogenase (3-oxohexadecanoyl-CoA) (HACD7), EC 1.1.1.35
   3-oxopalmitoyl-CoA(4-) + H+ + NADH <-> (S)-3-Hydroxyhexadecanoyl-CoA + NAD+  (cytosol)
   Genes: (unknown gene and (ECHS_RS12325 or ECHS_RS20030)) or (ECHS_RS20030 or ECHS_RS12325)

127. 3-hydroxyacyl-CoA dehydratase (3-hydroxyhexadecanoyl-CoA) (ECOAH7), EC 4.2.1.17
   (S)-3-Hydroxyhexadecanoyl-CoA <-> H2O + trans-Hexadec-2-enoyl-CoA  (cytosol)
   Genes: ECHS_RS20030 or ECHS_RS12325

128. 3-hydroxyadipyl-CoA dehydrogenase (NADH) (HADPCOADH3), EC 1.1.1.35
   (3S)-3-Hydroxyadipyl-CoA + NAD+ -> H+ + NADH + 3-Oxoadipyl-CoA  (cytosol)
   Genes: ((ECHS_RS20030 or ECHS_RS12325) and unknown gene) or (ECHS_RS20030 or ECHS_RS12325)

129. Palmitoyl Coenzyme A Hydrolase (RE0578C)
   docosanoylcoa + H2O <-> CoA + Behenic acid + H+  (cytosol)
   Genes: ECHS_RS02115 or ECHS_RS11360

130. Palmitoyl Coenzyme A Hydrolase (RE0579C), EC 3.1.2.2
   H2O + tetracosanoyl-CoA (n-C24:0CoA) <-> CoA + H+ + lignocerate  (cytosol)
   Genes: ECHS_RS11360 or ECHS_RS02115

131. RE3237 (RE3237C)
   H2O + nervonyl coenzyme A <-> CoA + H+ + nervonate  (cytosol)
   Genes: ECHS_RS11360 or ECHS_RS02115

132. RE3238 (RE3238C)
   11-cis-eicosenoyl-CoA + H2O <-> Eicosenoic acid + CoA + H+  (cytosol)
   Genes: ECHS_RS02115 or ECHS_RS11360

133. RE3239 (RE3239C)
   cis-13-docosenoyl-CoA + H2O <-> CoA + docosenoic acid (C22:1) + H+  (cytosol)
   Genes: ECHS_RS02115 or ECHS_RS11360

Genes: ECHS_RS21940, ECHS_RS05970, ECHS_RS05960, ECHS_RS05980, ECHS_RS12240, ECHS_RS06915, ECHS_RS20030, ECHS_RS12325, ECHS_RS21930, ECHS_RS09370, WP_001295492.1, ECHS_RS02115, ECHS_RS11360